AGORA2 Staphylococcus aureus M1061: Propanoate metabolism
Organism: Staphylococcus aureus M1061
5 reactions and 7 genes.

1. Acetoacetyl Coenzyme A:Acetate Coa-Transferase (AACOAT), EC 6.2.1.16
   Acetoacetate + ATP + CoA -> Acetoacetyl-CoA + AMP + Diphosphate  (cytosol)
   Genes: (WUW_RS07585 or WUW_RS07855 or WUW_RS09740) and unknown gene

2. 2-Oxobutanoate formate lyase (OBTFL), EC 2.3.1.54
   2-Oxobutanoate + CoA -> Formate + Propanoyl-CoA  (cytosol)
   Genes: WUW_RS07815

3. Phosphate acetyltransferase (PTA2), EC 2.3.1.8
   phosphate + Propanoyl-CoA -> CoA + Propanoyl phosphate  (cytosol)
   Genes: WUW_RS09805

4. Propionate kinase (PPAKr), EC 2.7.2.1
   ADP + Propanoyl phosphate <-> ATP + Propionate  (cytosol)
   Genes: WUW_RS15530

5. Acetate Coenzyme A Ligase (ADP-Forming) (ACCOAL), EC 6.2.1.13
   ATP + CoA + Propionate -> ADP + phosphate + Propanoyl-CoA  (cytosol)
   Genes: WUW_RS15640 and unknown gene

Genes: WUW_RS07585, WUW_RS07855, WUW_RS09740, WUW_RS15640, WUW_RS07815, WUW_RS15530, WUW_RS09805